One subsystem of Path2Models BMID000000142600, a genome-scale metabolic model of Bradyrhizobium oligotrophicum S58: 22 reactions and 29 genes.
The model assigns no subsystems; reactions are grouped by the KEGG pathway of their KEGG reaction, so a group may be only a fragment of its pathway. Arrows are two-way because the pipeline did not curate directions.

- D-fructofuranose 1,6-bisphosphate(4-) <-> D-glyceraldehyde 3-phosphate + glycerone phosphate in the intracellular. D-fructose-1,6-bisphosphate D-glyceraldehyde-3-phosphate-lyase (glycerone-phosphate-forming) (EC 4.1.2.13), encoded by S58_RS06050 [S58_12260] or fba [S58_12270] or fba [S58_58800]. KEGG R01068, R01070.
- H(+) + NADH(2-) + 3-phosphonato-D-glyceroyl phosphate(4-) <-> D-glyceraldehyde 3-phosphate + NAD(+) + phosphate in the intracellular. D-glyceraldehyde-3-phosphate:NAD+ oxidoreductase (phosphorylating) (EC 1.2.1.12, 1.2.1.13, 1.2.1.59), encoded by gap [S58_12310]. KEGG R01061.
- glycerone phosphate <-> D-glyceraldehyde 3-phosphate in the intracellular. D-glyceraldehyde-3-phosphate aldose-ketose-isomerase (EC 5.3.1.1), encoded by tpiA [S58_35270]. KEGG R01015.
- sedoheptulose 7-phosphate(2-) + D-glyceraldehyde 3-phosphate <-> D-xylulose 5-phosphate(2-) + D-ribose 5-phosphate in the intracellular. Sedoheptulose-7-phosphate:D-glyceraldehyde-3-phosphate glycolaldehyde transferase (EC 2.2.1.1), encoded by tkt [S58_12330] or S58_RS12335 [S58_25160] or S58_RS12340 [S58_25170] or tkt [S58_58810]. KEGG R01641.
- D-ribulose 5-phosphate(2-) <-> D-ribose 5-phosphate in the intracellular. D-ribose-5-phosphate aldose-ketose-isomerase (EC 5.3.1.20, 5.3.1.6), encoded by rpiA [S58_29590]. KEGG R01056.
- D-xylulose 5-phosphate(2-) <-> D-ribulose 5-phosphate(2-) in the intracellular. D-Ribulose-5-phosphate 3-epimerase (EC 5.1.3.1), encoded by rpe [S58_47670]. KEGG R01529.
- H(+) + D-ribulose 1,5-bisphosphate(4-) + ADP <-> D-ribulose 5-phosphate(2-) + ATP in the intracellular. ATP:D-ribulose-5-phosphate 1-phosphotransferase (EC 2.7.1.19), encoded by S58_RS28815 [S58_58820]. KEGG R01523.
- D-xylulose 5-phosphate(2-) + D-erythrose 4-phosphate(2-) <-> D-glyceraldehyde 3-phosphate + beta-D-fructofuranose 6-phosphate(2-) in the intracellular. D-Fructose 6-phosphate:D-glyceraldehyde-3-phosphate glycolaldehyde transferase (EC 2.2.1.1), encoded by tkt [S58_12330] or S58_RS12335 [S58_25160] or S58_RS12340 [S58_25170] or tkt [S58_58810]. KEGG R01067, R01830.
- H(+) + 3-phosphonato-D-glyceroyl phosphate(4-) + NADPH <-> NADP(+) + D-glyceraldehyde 3-phosphate + phosphate in the intracellular. D-glyceraldehyde-3-phosphate:NADP+ oxidoreductase (phosphorylating) (EC 1.2.1.13, 1.2.1.59), encoded by gap [S58_12310]. KEGG R01063.
- CO(2) + pyruvate + NADPH <-> NADP(+) + (S)-malate in the intracellular. (S)-Malate:NADP+ oxidoreductase(oxaloacetate-decarboxylating) (EC 1.1.1.38, 1.1.1.39, 1.1.1.40, 4.1.1.3), encoded by S58_RS11675 [S58_23790] or S58_RS20180 [S58_41240] or S58_RS25955 [S58_52950]. KEGG R00216.
- H(+) + NADH(2-) + oxaloacetate <-> NAD(+) + (S)-malate in the intracellular. (S)-malate:NAD+ oxidoreductase (EC 1.1.1.299, 1.1.1.37, 1.1.1.38), encoded by mdh [S58_04110]. KEGG R00342.
- NAD(+) + (S)-malate <-> NADH(2-) + CO(2) + pyruvate in the intracellular. (S)-malate:NAD+ oxidoreductase (decarboxylating) (EC 1.1.1.38, 1.1.1.39, 1.1.1.40, 4.1.1.3), encoded by S58_RS11675 [S58_23790] or S58_RS20180 [S58_41240] or S58_RS25955 [S58_52950]. KEGG R00214.
- CO(2) + ADP + phosphoenolpyruvate <-> ATP + oxaloacetate in the intracellular. ATP:oxaloacetate carboxy-lyase (transphosphorylating;phosphoenolpyruvate-forming) (EC 4.1.1.49), encoded by S58_RS33715 [S58_68760] or ppc [S58_50320]. KEGG R00341.
- oxaloacetate + L-glutamate <-> 2-oxoglutarate + L-aspartate(1-) in the intracellular. L-Aspartate:2-oxoglutarate aminotransferase (EC 2.6.1.1), encoded by S58_RS30090 [S58_61440]. KEGG R00355.
- pyruvate + L-glutamate <-> 2-oxoglutarate + L-alanine zwitterion in the intracellular. L-Alanine:2-oxoglutarate aminotransferase (EC 2.6.1.2), encoded by S58_RS02525 [S58_05090] or S58_RS11875 [S58_24200] or S58_RS11880 [S58_24210] or S58_RS30090 [S58_61440]. KEGG R00258.
- H(+) + oxaloacetate + phosphate <-> CO(2) + H2O + phosphoenolpyruvate in the intracellular. phosphate:oxaloacetate carboxy-lyase (adding phosphate;phosphoenolpyruvate-forming) (EC 4.1.1.31), encoded by ppc [S58_50320] or S58_RS33715 [S58_68760]. KEGG R00345.
- 2 H(+) + 2 3-phospho-D-glycerate <-> D-ribulose 1,5-bisphosphate(4-) + CO(2) + H2O in the intracellular. 3-phospho-D-glycerate carboxy-lyase (dimerizing; D-ribulose-1,5-bisphosphate-forming) (EC 4.1.1.39), encoded by S58_RS28795 [S58_58780] or S58_RS28800 [S58_58790] or S58_RS33170 [S58_67690]. KEGG R00024.
- pyruvate + ATP + phosphate <-> H(+) + diphosphate(3-) + AMP + phosphoenolpyruvate in the intracellular. ATP:pyruvate,phosphate phosphotransferase (EC 2.7.9.1), encoded by ppdK [S58_55000] or S58_RS27070 [S58_55280]. KEGG R00206.
- H(+) + oxaloacetate + NADPH <-> NADP(+) + (S)-malate in the intracellular. (S)-malate:NADP+ oxidoreductase (EC 1.1.1.299, 1.1.1.82), encoded by mdh [S58_04110]. KEGG R00343.
- H2O + D-fructofuranose 1,6-bisphosphate(4-) <-> beta-D-fructofuranose 6-phosphate(2-) + phosphate in the intracellular. D-Fructose-1,6-bisphosphate 1-phosphohydrolase (EC 3.1.3.11), encoded by glpX [S58_37300] or S58_RS28820 [S58_58830] or S58_RS29205 [S58_59620]. KEGG R00762, R04780.
- D-erythrose 4-phosphate(2-) + glycerone phosphate <-> sedoheptulose 1,7-bisphosphate(4-) in the intracellular. Sedoheptulose 1,7-bisphosphate D-glyceraldehyde-3-phosphate-lyase (EC 4.1.2.-, 4.1.2.13), encoded by S58_RS06050 [S58_12260] or fba [S58_12270] or fba [S58_58800]. KEGG R01829.
- 3-phosphonato-D-glyceroyl phosphate(4-) + ADP <-> 3-phospho-D-glycerate + ATP in the intracellular. ATP:3-phospho-D-glycerate 1-phosphotransferase (EC 2.7.2.3), encoded by S58_RS06065 [S58_12290]. KEGG R01512.

Genes: S58_RS06050, fba, gap, tpiA, glpX, S58_RS28820, S58_RS29205, S58_RS06065, S58_RS33715, ppc, mdh, tkt, S58_RS12335, S58_RS12340, rpiA, rpe, S58_RS30090, ppdK, S58_RS27070, S58_RS11675, S58_RS20180, S58_RS25955, S58_RS28795, S58_RS28800, S58_RS33170, S58_RS28815, S58_RS02525, S58_RS11875, S58_RS11880

Subsystem: Carbon fixation in photosynthetic organisms